Prevotella_sp._TF2-5_[PrespTF25_FD]-draft (thh32/MiMiC2): L-arabinose degradation I
Organism: Prevotella sp.
4 reactions and 2 genes.

1. L-Arabinose aldose-ketose-isomerase (rxn01292_c0), EC 5.3.1.4
   L-Arabinose <-> L-Ribulose  (cytosol)
   Genes: scaffold00009_71346_69838

2. L-Arabinose aldose-ketose-isomerase (rxn15244_c0), EC 5.3.1.4
   beta-L-Arabinose <-> L-Ribulose  (cytosol)
   Genes: scaffold00009_71346_69838

3. L-Arabinose aldose-ketose-isomerase (rxn15245_c0), EC 5.3.1.4
   alpha-L-Arabinose <-> L-Ribulose  (cytosol)
   Genes: scaffold00009_71346_69838

4. L-ribulose-5-phosphate 4-epimerase (rxn04082_c0), EC 5.1.3.4
   L-ribulose-5-phosphate <-> D-Xylulose5-phosphate  (cytosol)
   Genes: scaffold00009_72084_71389